Cardiolipin Biosynthesis CL(a-13:0/a-25:0/i-19:0/i-20:0) (SMP0045182, PW046086)

Organism: Homo sapiens
Category: Disease

Steps
1. NADH + Dihydroxyacetone phosphate + Hydrogen Ion => NAD + Glycerol 3-phosphate; catalyst: Glycerol-3-phosphate dehydrogenase [NAD(+)], cytoplasmic (GPD1)
2. Anteisotridecanoyl-CoA + Glycerol 3-phosphate => Coenzyme A + LPA(a-13:0/0:0); catalyst: Glycerol-3-phosphate acyltransferase 1, mitochondrial (GPAM)
3. Anteisopentacosanoyl-CoA + LPA(a-13:0/0:0) => Coenzyme A + PA(a-13:0/a-25:0); catalyst: 1-acyl-sn-glycerol-3-phosphate acyltransferase epsilon (AGPAT5)
4. Cytidine triphosphate + PA(a-13:0/a-25:0) => CDP-DG(a-13:0/a-25:0) + Pyrophosphate; catalyst: Phosphatidate cytidylyltransferase 2 (CDS2); EC 2.7.7.41
5. CDP-DG(a-13:0/a-25:0) + Glycerol 3-phosphate => PGP(a-13:0/a-25:0) + Cytidine monophosphate; catalyst: CDP-diacylglycerol--glycerol-3-phosphate 3-phosphatidyltransferase, mitochondrial (PGS1); EC 2.7.8.5
6. PGP(a-13:0/a-25:0) + Water => PG(a-13:0/a-25:0) + Phosphate; catalyst: Phosphatidylglycerophosphatase and protein-tyrosine phosphatase 1 (PTPMT1)
7. PG(a-13:0/a-25:0) + CDP-DG(i-19:0/i-20:0) => Cytidine monophosphate + CL(a-13:0/a-25:0/i-19:0/i-20:0); catalyst: Cardiolipin synthase (CRLS1)

Linked pathways
Glycolysis via Dihydroxyacetone phosphate

Proteins
Phosphatidate cytidylyltransferase 2 (CDS2, O95674); Cardiolipin synthase (CRLS1, Q9UJA2); CDP-diacylglycerol--glycerol-3-phosphate 3-phosphatidyltransferase, mitochondrial (PGS1, Q32NB8); Glycerol-3-phosphate acyltransferase 1, mitochondrial (GPAM, Q9HCL2); Glycerol-3-phosphate dehydrogenase [NAD(+)], cytoplasmic (GPD1, P21695); Phosphatidylglycerophosphatase and protein-tyrosine phosphatase 1 (PTPMT1, Q8WUK0); 1-acyl-sn-glycerol-3-phosphate acyltransferase epsilon (AGPAT5, Q9NUQ2)

Metabolites
Anteisopentacosanoyl-CoA; Anteisotridecanoyl-CoA; CDP-DG(a-13:0/a-25:0); CDP-DG(i-19:0/i-20:0); CL(a-13:0/a-25:0/i-19:0/i-20:0); Coenzyme A; Cytidine monophosphate; Cytidine triphosphate; Dihydroxyacetone phosphate; Glycerol 3-phosphate; Hydrogen Ion; LPA(a-13:0/0:0); NAD; NADH; PA(a-13:0/a-25:0); PG(a-13:0/a-25:0); PGP(a-13:0/a-25:0); Phosphate; Pyrophosphate; Water

Summary
Cardiolipin (CL) is an important component of the inner mitochondrial membrane where it constitutes about 20% of the total lipid composition. It is essential for the optimal function of numerous enzymes that are involved in mitochondrial energy metabolism. (Wikipedia) Cardiolipin biosynthesis occurs mainly in the mitochondria, but there also exists an alternative synthesis route for CDP-diacylglycerol that takes place in the endoplasmic reticulum. This second route may supplement this pathway. All membrane-localized enzymes are coloured dark green in the image. First, dihydroxyacetone phosphate (or glycerone phosphate) from glycolysis is used by the cytosolic enzyme glycerol-3-phosphate dehydrogenase [NAD(+)] to synthesize sn-glycerol 3-phosphate. Second, the mitochondrial outer membrane enzyme glycerol-3-phosphate acyltransferase esterifies an acyl-group to the sn-1 position of sn-glycerol 3-phosphate to form 1-acyl-sn-glycerol 3-phosphate (lysophosphatidic acid or LPA). Third, the enzyme 1-acyl-sn-glycerol-3-phosphate acyltransferase converts LPA into phosphatidic acid (PA or 1,2-diacyl-sn-glycerol 3-phosphate) by esterifying an acyl-group to the sn-2 position of the glycerol backbone. PA is then transferred to the inner mitochondrial membrane to continue cardiolipin synthesis. Fourth, magnesium-dependent phosphatidate cytidylyltransferase catalyzes the conversion of PA into CDP-diacylglycerol. Fifth, CDP-diacylglycerol--glycerol-3-phosphate 3-phosphatidyltransferase synthesizes phosphatidylglycerophosphate (PGP). Sixth, phosphatidylglycerophosphatase and protein-tyrosine phosphatase dephosphorylates PGP to form phosphatidylglycerol (PG). Last, cardiolipin synthase catalyzes the synthesis of cardiolipin by transferring a phosphatidyl group from a second CDP-diacylglycerol to PG. It requires a divalent metal cation cofactor. Newly synthesized cardiolipins undergo remodeling, a process carried out by the enzyme tafazzin. A mutated tafazzin gene disrupts this post-synthetic remodeling and causes Barth syndrome (BTHS), an X-linked human disease (PMID: 16973164). BTHS patients seem to lack acyl specificity and consequently, many potential cardiolipin species can exist (PMID: 16226238).

References
PMID 16678169, PMID 21173190, PMID 22409430, PMID 18238778, PMID 16460752, PMID 24549054, PMID 7772607, PMID 14702039, PMID 17974005